Pentose and glucuronate interconversions in Methanosarcina mazei Tuc01
Subsystem of Path2Models BMID000000142547, a genome-scale metabolic model of Methanosarcina mazei Tuc01. It holds 2 reactions and 2 genes.
The model assigns no subsystems; reactions are grouped by the KEGG pathway of their KEGG reaction, so a group may be only a fragment of its pathway. Arrows are two-way because the pipeline did not curate directions.

reaction | equation | compartment | EC | gene rule | PMID
UTP:alpha-D-glucose-1-phosphate uridylyltransferase | H(+) + diphosphate(3-) + UDP-D-glucose(2-) ⇌ H(+) + UTP (3-) + alpha-D-glucose 1-phosphate(2-) | intracellular | 2.7.7.9 | galU | -
UDP-glucose:NAD+ 6-oxidoreductase | H2O + UDP-D-glucose(2-) + 2 NAD(+) ⇌ 3 H(+) + 2 NADH(2-) + UDP-alpha-D-glucuronate(3-) | intracellular | 1.1.1.22 | MMTUC01_RS05430 | -

Genes: galU, MMTUC01_RS05430